One subsystem of SRR9220644.asm1 (Gibbons-Lab/2021_microbiome_course_data), a genome-scale metabolic model of an organism or community that the file does not name: 93 reactions and 17 genes.
The model file names no subsystems; reactions are grouped by the subsystem or pathway that their identifiers have in BiGG, VMH, KEGG or MetaCyc, so a group may be only a fragment of its pathway.

1. Acyl-(acyl carrier protein):phosphate acyltransferase (C12:0)
   Dodecanoyl-ACP (n-C12:0ACP) + H+ + Phosphate -> Acyl carrier protein + Dodecanoly-phosphate (n-C12:0)  (cytosol)
   Genes: k141_170_39 or (k141_170_39 and k141_170_40)

2. Acyl-phosphate:glycerol-3-phosphate acyltransferase (C12:0)
   Dodecanoly-phosphate (n-C12:0) + Glycerol 3-phosphate -> 1-dodecanoyl-sn-glycerol 3-phosphate + H+ + Phosphate  (cytosol)
   Genes: k141_155_41

3. 1-tetradecanoyl-sn-glycerol 3-phosphate O-acyltransferase (n-C12:0), EC 2.3.1.51
   1-dodecanoyl-sn-glycerol 3-phosphate + Dodecanoyl-ACP (n-C12:0ACP) -> Acyl carrier protein + 1,2-didodecanoyl-sn-glycerol 3-phosphate  (cytosol)

4. CDP-diacylglycerol synthetase (n-C12:0), EC 2.7.7.41
   CTP + H+ + 1,2-didodecanoyl-sn-glycerol 3-phosphate -> CDP-1,2-didodecanoylglycerol + Diphosphate  (cytosol)
   Genes: k141_111_27 or k141_58_31

5. Phosphatidylglycerol synthase (n-C12:0), EC 2.7.8.5
   CDP-1,2-didodecanoylglycerol + Glycerol 3-phosphate -> CMP + H+ + Phosphatidylglycerophosphate (didodecanoyl, n-C12:0)  (cytosol)
   Genes: k141_164_36 or k141_48_79

6. Phosphatidylglycerol phosphate phosphatase (n-C14:0), EC 3.1.3.27
   H2O + Phosphatidylglycerophosphate (didodecanoyl, n-C12:0) -> Phosphatidylglycerol (didodecanoyl, n-C12:0) + Phosphate  (cytosol)

7. Phosphatidylserine syntase (n-C12:0), EC 2.7.8.8
   CDP-1,2-didodecanoylglycerol + L-Serine -> CMP + H+ + Phosphatidylserine (didodecanoyl, n-C12:0)  (cytosol)

8. Phosphatidylserine decarboxylase (n-C12:0), EC 4.1.1.65
   H+ + Phosphatidylserine (didodecanoyl, n-C12:0) -> CO2 + Phosphatidylethanolamine (didodecanoyl, n-C12:0)  (cytosol)

9. Acyl-(acyl carrier protein):phosphate acyltransferase (C14:1)
   H+ + Phosphate + Cis-tetradec-7-enoyl-[acyl-carrier protein] (n-C14:1) -> Acyl carrier protein + Tetradecanoyl-phosphate (n-C14:1)  (cytosol)
   Genes: k141_170_39 or (k141_170_39 and k141_170_40)

10. Acyl-phosphate:glycerol-3-phosphate acyltransferase (C14:1)
   Glycerol 3-phosphate + Tetradecanoyl-phosphate (n-C14:1) -> 1-tetradec-7-enoyl-sn-glycerol 3-phosphate + H+ + Phosphate  (cytosol)
   Genes: k141_155_41

11. 1-tetradec-7-enoyl-sn-glycerol 3-phosphate O-acyltransferase (n-C14:1), EC 2.3.1.51
   1-tetradec-7-enoyl-sn-glycerol 3-phosphate + Cis-tetradec-7-enoyl-[acyl-carrier protein] (n-C14:1) -> Acyl carrier protein + 1,2-ditetradec-7-enoyl-sn-glycerol 3-phosphate  (cytosol)

12. CDP-diacylglycerol synthetase (n-C14:1), EC 2.7.7.41
   CTP + H+ + 1,2-ditetradec-7-enoyl-sn-glycerol 3-phosphate -> CDP-1,2-ditetradec-7-enoylglycerol + Diphosphate  (cytosol)
   Genes: k141_111_27

13. Phosphatidylglycerol synthase (n-C14:1)
   CDP-1,2-ditetradec-7-enoylglycerol + Glycerol 3-phosphate -> CMP + H+ + Phosphatidylglycerophosphate (ditetradec-7-enoyl, n-C14:1)  (cytosol)
   Genes: k141_164_36 or k141_48_79

14. Phosphatidylglycerol phosphate phosphatase (n-C14:1)
   H2O + Phosphatidylglycerophosphate (ditetradec-7-enoyl, n-C14:1) -> Phosphatidylglycerol (ditetradec-7-enoyl, n-C14:1) + Phosphate  (cytosol)

15. Acyl-(acyl carrier protein):phosphate acyltransferase (C16:1)
   H+ + Cis-hexadec-9-enoyl-[acyl-carrier protein] (n-C16:1) + Phosphate -> Acyl carrier protein + Hexadecanoyl-phosphate (n-C16:1)  (cytosol)
   Genes: k141_170_39 or (k141_170_39 and k141_170_40)

16. Acyl-phosphate:glycerol-3-phosphate acyltransferase (C16:1)
   Glycerol 3-phosphate + Hexadecanoyl-phosphate (n-C16:1) -> 1-hexadec-9-enoyl-sn-glycerol 3-phosphate + H+ + Phosphate  (cytosol)
   Genes: k141_155_41

17. 1-hexadec-7-enoyl-sn-glycerol 3-phosphate O-acyltransferase (n-C16:1), EC 2.3.1.51
   1-hexadec-9-enoyl-sn-glycerol 3-phosphate + Cis-hexadec-9-enoyl-[acyl-carrier protein] (n-C16:1) -> Acyl carrier protein + 1,2-dihexadec-9-enoyl-sn-glycerol 3-phosphate  (cytosol)

18. CDP-diacylglycerol synthetase (n-C16:1), EC 2.7.7.41
   CTP + H+ + 1,2-dihexadec-9-enoyl-sn-glycerol 3-phosphate -> CDP-1,2-dihexadec-9-enoylglycerol + Diphosphate  (cytosol)
   Genes: k141_111_27 or k141_58_31

19. Phosphatidylglycerol synthase (n-C16:1), EC 2.7.8.5
   CDP-1,2-dihexadec-9-enoylglycerol + Glycerol 3-phosphate -> CMP + H+ + Phosphatidylglycerophosphate (dihexadec-9-enoyl, n-C16:1)  (cytosol)
   Genes: k141_164_36 or k141_48_79

20. Phosphatidylglycerol phosphate phosphatase (n-C16:1), EC 3.1.3.27
   H2O + Phosphatidylglycerophosphate (dihexadec-9-enoyl, n-C16:1) -> Phosphatidylglycerol (dihexadec-9-enoyl, n-C16:1) + Phosphate  (cytosol)

21. Aldose reductase (acetol)
   Acetol cytosol + H+ + NADH -> (R)-Propane-1,2-diol + NAD+  (cytosol)
   Genes: k141_63_13

22. Diacylglycerol kinase (n-C12:0)
   1,2-Diacyl-sn-glycerol (didodecanoyl, n-C12:0) + ATP -> ADP + H+ + 1,2-didodecanoyl-sn-glycerol 3-phosphate  (cytosol)
   Genes: k141_151_24

23. Diacylglycerol kinase (n-C14:0)
   1,2-Diacyl-sn-glycerol (ditetradecanoyl, n-C14:0) + ATP -> ADP + H+ + 1,2-ditetradecanoyl-sn-glycerol 3-phosphate  (cytosol)
   Genes: k141_151_24

24. CDP-diacylglycerol synthetase (n-C14:0), EC 2.7.7.41
   CTP + H+ + 1,2-ditetradecanoyl-sn-glycerol 3-phosphate -> CDP-1,2-ditetradecanoylglycerol + Diphosphate  (cytosol)
   Genes: k141_111_27 or k141_58_31

25. Phosphatidylglycerol synthase (n-C14:0)
   CDP-1,2-ditetradecanoylglycerol + Glycerol 3-phosphate -> CMP + H+ + Phosphatidylglycerophosphate (ditetradecanoyl, n-C14:0)  (cytosol)
   Genes: k141_164_36 or k141_48_79

26. Phosphatidylglycerol phosphate phosphatase (n-C14:0)
   H2O + Phosphatidylglycerophosphate (ditetradecanoyl, n-C14:0) -> Phosphatidylglycerol (ditetradecanoyl, n-C14:0) + Phosphate  (cytosol)

27. Diacylglycerol kinase (n-C14:1)
   1,2-Diacyl-sn-glycerol (ditetradec-7-enoyl, n-C14:1) + ATP -> ADP + H+ + 1,2-ditetradec-7-enoyl-sn-glycerol 3-phosphate  (cytosol)
   Genes: k141_151_24

28. Diacylglycerol kinase (n-C16:0), EC 2.7.1.107
   1,2-Diacyl-sn-glycerol (dihexadecanoyl, n-C16:0) + ATP -> ADP + H+ + 1,2-dihexadecanoyl-sn-glycerol 3-phosphate  (cytosol)
   Genes: k141_151_24

29. CDP-diacylglycerol synthetase (n-C16:0), EC 2.7.7.41
   CTP + H+ + 1,2-dihexadecanoyl-sn-glycerol 3-phosphate -> CDP-1,2-dihexadecanoylglycerol + Diphosphate  (cytosol)
   Genes: k141_111_27 or k141_58_31

30. Phosphatidylglycerol synthase (n-C16:0), EC 2.7.8.5
   CDP-1,2-dihexadecanoylglycerol + Glycerol 3-phosphate -> CMP + H+ + Phosphatidylglycerophosphate (dihexadecanoyl, n-C16:0)  (cytosol)
   Genes: k141_164_36 or k141_48_79

31. Phosphatidylglycerol phosphate phosphatase (n-C16:0), EC 3.1.3.27
   H2O + Phosphatidylglycerophosphate (dihexadecanoyl, n-C16:0) -> Phosphatidylglycerol (dihexadecanoyl, n-C16:0) + Phosphate  (cytosol)
   Genes: k141_42_11

32. Cardiolipin synthase (n-C16:0)
   2 Phosphatidylglycerol (dihexadecanoyl, n-C16:0) <-> Cardiolipin (tetrahexadecanoyl, n-C16:0) + Glycerol  (cytosol)
   Genes: k141_162_22

33. Diacylglycerol kinase (n-C16:1)
   1,2-Diacyl-sn-glycerol (dihexadec-9-enoyl, n-C16:1) + ATP -> ADP + H+ + 1,2-dihexadec-9-enoyl-sn-glycerol 3-phosphate  (cytosol)
   Genes: k141_151_24

34. Diacylglycerol kinase (n-C18:0)
   1,2-Diacyl-sn-glycerol (dioctadecanoyl, n-C18:0) + ATP -> ADP + H+ + 1,2-dioctadecanoyl-sn-glycerol 3-phosphate  (cytosol)
   Genes: k141_151_24

35. CDP-diacylglycerol synthetase (n-C18:0), EC 2.7.7.41
   CTP + H+ + 1,2-dioctadecanoyl-sn-glycerol 3-phosphate -> CDP-1,2-dioctadecanoylglycerol + Diphosphate  (cytosol)
   Genes: k141_111_27 or k141_58_31

36. Phosphatidylglycerol synthase (n-C18:0), EC 2.7.8.5
   CDP-1,2-dioctadecanoylglycerol + Glycerol 3-phosphate -> CMP + H+ + Phosphatidylglycerophosphate (dioctadecanoyl, n-C18:0)  (cytosol)
   Genes: k141_164_36 or k141_48_79

37. Phosphatidylglycerol phosphate phosphatase (n-C18:0), EC 3.1.3.27
   H2O + Phosphatidylglycerophosphate (dioctadecanoyl, n-C18:0) -> Phosphatidylglycerol (dioctadecanoyl, n-C18:0) + Phosphate  (cytosol)

38. Diacylglycerol kinase (n-C18:1)
   1,2-Diacyl-sn-glycerol (dioctadec-11-enoyl, n-C18:1) + ATP -> ADP + H+ + 1,2-dioctadec-11-enoyl-sn-glycerol 3-phosphate  (cytosol)
   Genes: k141_151_24

39. CDP-diacylglycerol synthetase (n-C18:1), EC 2.7.7.41
   CTP + H+ + 1,2-dioctadec-11-enoyl-sn-glycerol 3-phosphate -> CDP-1,2-dioctadec-11-enoylglycerol + Diphosphate  (cytosol)
   Genes: k141_111_27 or k141_58_31

40. Phosphatidylglycerol synthase (n-C18:1), EC 2.7.8.5
   CDP-1,2-dioctadec-11-enoylglycerol + Glycerol 3-phosphate -> CMP + H+ + Phosphatidylglycerophosphate (dioctadec-11-enoyl, n-C18:1)  (cytosol)
   Genes: k141_164_36 or k141_48_79

41. Phosphatidylglycerol phosphate phosphatase (n-C18:1), EC 3.1.3.27
   H2O + Phosphatidylglycerophosphate (dioctadec-11-enoyl, n-C18:1) -> Phosphatidylglycerol (dioctadec-11-enoyl, n-C18:1) + Phosphate  (cytosol)

42. Glycerophosphodiester phosphodiesterase (Glycerophosphocholine), EC 3.1.4.2, 3.1.4.46
   Sn-Glycero-3-phosphocholine + H2O -> Choline + Glycerol 3-phosphate + H+  (cytosol)
   Genes: k141_131_60 or k141_78_4

43. Glycerol-3-phosphate acyltransferase (C12:0), EC 2.3.1.15
   Dodecanoyl-ACP (n-C12:0ACP) + Glycerol 3-phosphate -> 1-dodecanoyl-sn-glycerol 3-phosphate + Acyl carrier protein  (cytosol)
   Genes: k141_170_39 or k141_170_40

44. Glycerol-3-phosphate acyltransferase (C14:1), EC 2.3.1.15
   Glycerol 3-phosphate + Cis-tetradec-7-enoyl-[acyl-carrier protein] (n-C14:1) -> 1-tetradec-7-enoyl-sn-glycerol 3-phosphate + Acyl carrier protein  (cytosol)
   Genes: k141_170_40

45. Glycerol-3-phosphate acyltransferase (C16:1), EC 2.3.1.15
   Glycerol 3-phosphate + Cis-hexadec-9-enoyl-[acyl-carrier protein] (n-C16:1) -> 1-hexadec-9-enoyl-sn-glycerol 3-phosphate + Acyl carrier protein  (cytosol)
   Genes: k141_170_39 or k141_170_40

46. Glycerol 3 phosphate dehydrogenase  NAD, EC 1.1.1.8, 1.1.1.94
   Dihydroxyacetone phosphate + H+ + NADH <-> Glycerol 3-phosphate + NAD+  (cytosol)
   Genes: k141_162_34 or k141_58_16

47. Glycerol 3 phosphate dehydrogenase  menaquinone 7
   Glycerol 3-phosphate + Menaquinone 7 -> Dihydroxyacetone phosphate + Menaquinol 7  (cytosol)
   Genes: k141_48_75

48. Glycerophosphodiester phosphodiesterase (Glycerophosphoethanolamine), EC 3.1.4.2, 3.1.4.46
   Sn-Glycero-3-phosphoethanolamine + H2O -> Ethanolamine + Glycerol 3-phosphate + H+  (cytosol)
   Genes: k141_131_60 or k141_78_4

49. Glycerophosphodiester phosphodiesterase (Glycerophosphoserine), EC 3.1.4.46
   Glycerophosphoserine + H2O -> Glycerol 3-phosphate + H+ + L-Serine  (cytosol)
   Genes: k141_131_60 or k141_78_4

50. Glycerophosphodiester phosphodiesterase (Glycerophosphoinositol), EC 3.1.4.44
   Sn-Glycero-3-phospho-1-inositol + H2O -> Glycerol 3-phosphate + H+ + Myo-Inositol  (cytosol)
   Genes: k141_131_60 or k141_78_4

51. Lysophospholipase L2 (2-acylglycerophosphotidate, n-C14:1), EC 3.1.1.5
   2-tetradec-7-enoyl-sn-glycerol 3-phosphate + H2O -> Glycerol 3-phosphate + 2 H+ + Tetradecenoate (n-C14:1)  (cytosol)

52. 2-acyl-glycerophospho-ethanolamine acyltransferase (n-C14:1)
   2-Acyl-sn-glycero-3-phosphoethanolamine (n-C14:1) + ATP + Tetradecenoate (n-C14:1) -> AMP + Phosphatidylethanolamine (ditetradec-7-enoyl, n-C14:1) + Diphosphate  (cytosol)

53. Lysophospholipase L2 (2-acylglycerophosphotidate, n-C16:1)
   2-hexadec-9-enoyl-sn-glycerol 3-phosphate + H2O -> Glycerol 3-phosphate + 2 H+ + Hexadecenoate (n-C16:1)  (cytosol)

54. 2-acyl-glycerophospho-ethanolamine acyltransferase (n-C16:1)
   2-Acyl-sn-glycero-3-phosphoethanolamine (n-C16:1) + ATP + Hexadecenoate (n-C16:1) -> AMP + Phosphatidylethanolamine (dihexadec-9enoyl, n-C16:1) + Diphosphate  (cytosol)

55. Lysophospholipase L2 (2-acylglycerophosphoglycerol, n-C14:1)
   2-Acyl-sn-glycero-3-phosphoglycerol (n-C14:1) + H2O -> Glycerophosphoglycerol + H+ + Tetradecenoate (n-C14:1)  (cytosol)

56. Glycerophosphodiester phosphodiesterase (Glycerophosphoglycerol), EC 3.1.4.46
   Glycerophosphoglycerol + H2O -> Glycerol 3-phosphate + Glycerol + H+  (cytosol)
   Genes: k141_131_60 or k141_78_4

57. Phosphatidylglycerol phosphate phosphatase (periplasm, n-C14:0), EC 3.1.3.27
   H2O + Phosphatidylglycerophosphate (didodecanoyl, n-C12:0) -> Phosphatidylglycerol (didodecanoyl, n-C12:0) + Phosphate  (periplasm)

58. Cardiolipin synthase (periplasmic, n-C12:0)
   2 Phosphatidylglycerol (didodecanoyl, n-C12:0) <-> Cardiolipin (tetradodecanoyl, n-C12:0) + Glycerol  (periplasm)
   Genes: k141_155_136 or k141_162_22

59. Cardiolipin hydrolase (periplasm, n-C12:0)
   Cardiolipin (tetradodecanoyl, n-C12:0) + H2O -> H+ + 1,2-didodecanoyl-sn-glycerol 3-phosphate + Phosphatidylglycerol (didodecanoyl, n-C12:0)  (periplasm)

60. Phosphatidate phosphatase (periplasmic, n-C12:0)
   H2O + 1,2-didodecanoyl-sn-glycerol 3-phosphate -> 1,2-Diacyl-sn-glycerol (didodecanoyl, n-C12:0) + Phosphate  (periplasm)

61. Phospholipase A2 (phosphatidate, n-C12:0) (periplasm), EC 3.1.1.4
   H2O + 1,2-didodecanoyl-sn-glycerol 3-phosphate -> 1-dodecanoyl-sn-glycerol 3-phosphate + Dodecanoate (n-C12:0) + H+  (periplasm)

62. Lysophospholipase L1 (2-acylglycerophosphotidate, n-C12:0) (periplasm), EC 3.1.1.5
   1-dodecanoyl-sn-glycerol 3-phosphate + H2O -> Dodecanoate (n-C12:0) + Glycerol 3-phosphate + H+  (periplasm)

63. Cardiolipin synthase (periplasmic, n-C14:0)
   2 Phosphatidylglycerol (ditetradecanoyl, n-C14:0) <-> Cardiolipin (tetratetradecanoyl, n-C14:0) + Glycerol  (periplasm)
   Genes: k141_155_136 or k141_162_22

64. Cardiolipin hydrolase (periplasm, n-C14:0)
   Cardiolipin (tetratetradecanoyl, n-C14:0) + H2O -> H+ + 1,2-ditetradecanoyl-sn-glycerol 3-phosphate + Phosphatidylglycerol (ditetradecanoyl, n-C14:0)  (periplasm)

65. Phosphatidate phosphatase (periplasmic, n-C14:0)
   H2O + 1,2-ditetradecanoyl-sn-glycerol 3-phosphate -> 1,2-Diacyl-sn-glycerol (ditetradecanoyl, n-C14:0) + Phosphate  (periplasm)

66. Cardiolipin synthase (periplasmic, n-C14:1)
   2 Phosphatidylglycerol (ditetradec-7-enoyl, n-C14:1) <-> Cardiolipin (tetratetradec-7-enoyl, n-C14:1) + Glycerol  (periplasm)
   Genes: k141_155_136 or k141_162_22

67. Cardiolipin hydrolase (periplasm, n-C14:1)
   Cardiolipin (tetratetradec-7-enoyl, n-C14:1) + H2O -> H+ + 1,2-ditetradec-7-enoyl-sn-glycerol 3-phosphate + Phosphatidylglycerol (ditetradec-7-enoyl, n-C14:1)  (periplasm)

68. Phosphatidate phosphatase (periplasmic, n-C14:1)
   H2O + 1,2-ditetradec-7-enoyl-sn-glycerol 3-phosphate -> 1,2-Diacyl-sn-glycerol (ditetradec-7-enoyl, n-C14:1) + Phosphate  (periplasm)

69. Phospholipase A1 (phosphatidate, n-C14:1) (periplasm), EC 3.1.1.32
   H2O + 1,2-ditetradec-7-enoyl-sn-glycerol 3-phosphate -> 2-tetradec-7-enoyl-sn-glycerol 3-phosphate + Tetradecenoate (n-C14:1)  (periplasm)

70. Phospholipase A1 (phosphatidylglycerol, n-C14:1) (periplasm)
   H2O + Phosphatidylglycerol (ditetradec-7-enoyl, n-C14:1) -> 2-Acyl-sn-glycero-3-phosphoglycerol (n-C14:1) + H+ + Tetradecenoate (n-C14:1)  (periplasm)

71. Cardiolipin synthase (periplasmic, n-C16:0)
   2 Phosphatidylglycerol (dihexadecanoyl, n-C16:0) <-> Cardiolipin (tetrahexadecanoyl, n-C16:0) + Glycerol  (periplasm)
   Genes: k141_155_136 or k141_162_22

72. Cardiolipin hydrolase (periplasm, n-C16:0)
   Cardiolipin (tetrahexadecanoyl, n-C16:0) + H2O -> H+ + 1,2-dihexadecanoyl-sn-glycerol 3-phosphate + Phosphatidylglycerol (dihexadecanoyl, n-C16:0)  (periplasm)

73. Phosphatidate phosphatase (periplasmic, n-C16:0), EC 3.1.3.4
   H2O + 1,2-dihexadecanoyl-sn-glycerol 3-phosphate -> 1,2-Diacyl-sn-glycerol (dihexadecanoyl, n-C16:0) + Phosphate  (periplasm)

74. Cardiolipin synthase (periplasmic, n-C16:1)
   2 Phosphatidylglycerol (dihexadec-9-enoyl, n-C16:1) <-> Cardiolipin (tetrahexadec-9-enoyl, n-C16:1) + Glycerol  (periplasm)
   Genes: k141_155_136 or k141_162_22

75. Cardiolipin hydrolase (periplasm, n-C16:1)
   Cardiolipin (tetrahexadec-9-enoyl, n-C16:1) + H2O -> H+ + 1,2-dihexadec-9-enoyl-sn-glycerol 3-phosphate + Phosphatidylglycerol (dihexadec-9-enoyl, n-C16:1)  (periplasm)

76. Phosphatidate phosphatase (periplasmic, n-C16:1)
   H2O + 1,2-dihexadec-9-enoyl-sn-glycerol 3-phosphate -> 1,2-Diacyl-sn-glycerol (dihexadec-9-enoyl, n-C16:1) + Phosphate  (periplasm)

77. Phospholipase A1 (phosphatidate, n-C16:1) (periplasm)
   H2O + 1,2-dihexadec-9-enoyl-sn-glycerol 3-phosphate -> 2-hexadec-9-enoyl-sn-glycerol 3-phosphate + Hexadecenoate (n-C16:1)  (periplasm)

78. Cardiolipin synthase (periplasmic, n-C18:0)
   2 Phosphatidylglycerol (dioctadecanoyl, n-C18:0) <-> Cardiolipin (tetraoctadecanoyl, n-C18:0) + Glycerol  (periplasm)
   Genes: k141_155_136 or k141_162_22

79. Cardiolipin hydrolase (periplasm, n-C18:0)
   Cardiolipin (tetraoctadecanoyl, n-C18:0) + H2O -> H+ + 1,2-dioctadecanoyl-sn-glycerol 3-phosphate + Phosphatidylglycerol (dioctadecanoyl, n-C18:0)  (periplasm)

80. Phosphatidate phosphatase (periplasmic, n-C18:0)
   H2O + 1,2-dioctadecanoyl-sn-glycerol 3-phosphate -> 1,2-Diacyl-sn-glycerol (dioctadecanoyl, n-C18:0) + Phosphate  (periplasm)

81. Cardiolipin synthase (periplasmic, n-C18:1)
   2 Phosphatidylglycerol (dioctadec-11-enoyl, n-C18:1) <-> Cardiolipin (tetraoctadec-11-enoyl, n-C18:1) + Glycerol  (periplasm)
   Genes: k141_155_136 or k141_162_22

82. Cardiolipin hydrolase (periplasm, n-C18:1)
   Cardiolipin (tetraoctadec-11-enoyl, n-C18:1) + H2O -> H+ + 1,2-dioctadec-11-enoyl-sn-glycerol 3-phosphate + Phosphatidylglycerol (dioctadec-11-enoyl, n-C18:1)  (periplasm)

83. Phosphatidate phosphatase (periplasmic, n-C18:1)
   H2O + 1,2-dioctadec-11-enoyl-sn-glycerol 3-phosphate -> 1,2-Diacyl-sn-glycerol (dioctadec-11-enoyl, n-C18:1) + Phosphate  (periplasm)

84. Phosphatidylglycerol phosphate phosphatase (periplasm, n-C14:0)
   H2O + Phosphatidylglycerophosphate (ditetradecanoyl, n-C14:0) -> Phosphatidylglycerol (ditetradecanoyl, n-C14:0) + Phosphate  (periplasm)

85. Phosphatidylglycerol phosphate phosphatase (periplasm, n-C14:1)
   H2O + Phosphatidylglycerophosphate (ditetradec-7-enoyl, n-C14:1) -> Phosphatidylglycerol (ditetradec-7-enoyl, n-C14:1) + Phosphate  (periplasm)

86. Phosphatidylglycerol phosphate phosphatase (periplasm, n-C16:0), EC 3.1.3.27
   H2O + Phosphatidylglycerophosphate (dihexadecanoyl, n-C16:0) -> Phosphatidylglycerol (dihexadecanoyl, n-C16:0) + Phosphate  (periplasm)

87. Phosphatidylglycerol phosphate phosphatase (periplasm, n-C16:1), EC 3.1.3.27
   H2O + Phosphatidylglycerophosphate (dihexadec-9-enoyl, n-C16:1) -> Phosphatidylglycerol (dihexadec-9-enoyl, n-C16:1) + Phosphate  (periplasm)

88. Phosphatidylglycerol phosphate phosphatase (periplasm, n-C18:0), EC 3.1.3.27
   H2O + Phosphatidylglycerophosphate (dioctadecanoyl, n-C18:0) -> Phosphatidylglycerol (dioctadecanoyl, n-C18:0) + Phosphate  (periplasm)

89. Phosphatidylglycerol phosphate phosphatase (periplasm, n-C18:1), EC 3.1.3.27
   H2O + Phosphatidylglycerophosphate (dioctadec-11-enoyl, n-C18:1) -> Phosphatidylglycerol (dioctadec-11-enoyl, n-C18:1) + Phosphate  (periplasm)

90. Phospholipase A1 (phosphatidylethanolamine, n-C14:1) (periplasm)
   H2O + Phosphatidylethanolamine (ditetradec-7-enoyl, n-C14:1) -> 2-Acyl-sn-glycero-3-phosphoethanolamine (n-C14:1) + H+ + Tetradecenoate (n-C14:1)  (periplasm)

91. Phospholipase A1 (phosphatidylethanolamine, n-C16:1) (periplasm)
   H2O + Phosphatidylethanolamine (dihexadec-9enoyl, n-C16:1) -> 2-Acyl-sn-glycero-3-phosphoethanolamine (n-C16:1) + H+ + Hexadecenoate (n-C16:1)  (periplasm)

92. Phospholipase A2 (phosphatidylethanolamine, n-C12:0) (periplasm)
   H2O + Phosphatidylethanolamine (didodecanoyl, n-C12:0) -> 1-Acyl-sn-glycero-3-phosphoethanolamine (n-C12:0) + Dodecanoate (n-C12:0) + H+  (periplasm)

93. Lysophospholipase L1 (2-acylglycerophosphoethanolamine, n-C12:0) (periplasm)
   1-Acyl-sn-glycero-3-phosphoethanolamine (n-C12:0) + H2O -> Dodecanoate (n-C12:0) + Sn-Glycero-3-phosphoethanolamine + H+  (periplasm)

Genes: k141_170_39, k141_170_40, k141_63_13, k141_155_41, k141_155_136, k141_162_22, k141_151_24, k141_111_27, k141_58_31, k141_162_34, k141_58_16, k141_48_75, k141_131_60, k141_78_4, k141_42_11, k141_164_36, k141_48_79

Subsystem: Glycerophospholipid metabolism